Nucleotide Metabolism in an organism or community that the file does not name
Subsystem of B_obeum (behzadk/ParaGEM), a genome-scale metabolic model of an organism or community that the file does not name. It holds 3 reactions and 4 genes.
The model file names no subsystems; reactions are grouped by the subsystem or pathway that their identifiers have in BiGG, VMH, KEGG or MetaCyc, so a group may be only a fragment of its pathway.

1. Adenylate kinase (Inorganic triphosphate), EC 2.7.4.3
   AMP + Inorganic triphosphate <-> ADP + Diphosphate  (cytosol)
   Genes: EDM86186_1 or EDM86451_1

2. CTP synthase  NH3, EC 6.3.4.2
   ATP + Ammonium + UTP -> ADP + CTP + 2 H+ + Phosphate  (cytosol)
   Genes: EDM85592_1

3. 5-Methylcytosine aminohydrolase, EC 3.5.4.1
   H+ + H2O + 5-Methylcytosine <-> Ammonium + Thymine  (cytosol)
   Genes: EDM85484_1